MetaCyc:UMP biosynthesis I in an organism or community that the file does not name
Subsystem of Model Exported from COBRA Toolbox (emilpaulitz/PCM), a genome-scale metabolic model of an organism or community that the file does not name. It holds 5 reactions and 14 genes.

- H2O, water + 2 Adenosine 5-triphosphate + Glutamine + Bicarbonate → 2 Adenosine 5-diphosphate + Orthophosphate + Glutamate + 2 H+, proton + Carbamoyl phosphate in the chloroplast. CBP synthase (EC 6.3.5.5), encoded by (lcl_NC_050098.1_prot_XP_008675376.1_5429 or lcl_NC_050103.1_prot_XP_008656602.1_3089) and At3g27740.
- H2O, water + (S)-Dihydroorotate ⇌ 2 H+, proton + N-Carbamoyl-L-aspartate in the chloroplast. (S)-dihydroorotate amidohydrolase (EC 3.5.2.3), encoded by LOC100193190.
- Diphosphate, Pyrophosphate + Orotidine 5'-phosphate ⇌ 2 H+, proton + 5-Phosphoribosyl 1-pyrophosphate + Orotate in the chloroplast. orotidine-5'-phosphate:diphosphate phospho-alpha-D-ribosyl-transferase (EC 2.4.2.10), encoded by Potri.003G198500 or Potri.001G026300. Evidence and GPR from Uniprot or BRENDA
- Aspartate + Carbamoyl phosphate → Orthophosphate + H+, proton + N-Carbamoyl-L-aspartate in the chloroplast. carbamoyl-phosphate:L-aspartate carbamoyltransferase (EC 2.1.3.2), encoded by LOC100282373 or LOC100282482 or lcl_NC_050099.1_prot_NP_001148863.1_1805 or lcl_NC_050105.1_prot_NP_001148757.1_1000 or lcl_NC_050105.1_prot_XP_008661931.1_1001 or lcl_NC_050105.1_prot_XP_008661932.1_1002 or lcl_NC_050105.1_prot_XP_008661934.1_998 or lcl_NC_050105.1_prot_XP_008661935.1_999.
- Orotidine 5'-phosphate → CO2, carbon dioxide + 2 H+, proton + Uridine 5-phosphate in the chloroplast. orotidine-5'-phosphate carboxy-lyase (UMP-forming) (EC 4.1.1.23), encoded by Potri.003G198500 or Potri.001G026300. Evidence and GPR from Uniprot or BRENDA